Pathway: Sphingolipid metabolism - Mycobacterium tuberculosis KZN 605
KEGG pathway mtz00600
Organism: Mycobacterium tuberculosis KZN 605 (Prokaryotes > Bacteria > Actinomycetota > Mycobacterium)
Genes are placed on KEGG's reference pathway by orthology. The organism may not use every step.
Class: Metabolism > Lipid metabolism

Reactions
- N-Acylsphingosine => Sphingosine. N-Acylsphingosine + H2O <=> Fatty acid + Sphingosine (R01494, EC 3.5.1.23). Catalysed by neutral ceramidase: TBXG_000675.
- Dihydroceramide => Sphinganine. Dihydroceramide + H2O <=> Fatty acid + Sphinganine (R06518, EC 3.5.1.23). Catalysed by neutral ceramidase: TBXG_000675.
- Phytoceramide => Phytosphingosine. Phytoceramide + H2O <=> Fatty acid + Phytosphingosine (R06528, EC 3.5.1.23). Catalysed by neutral ceramidase: TBXG_000675.
